metaCycRxns (SysBioChalmers/RAVEN): dimycocerosyl triglycosyl phenolphthiocerol biosynthesis
Organism: an organism or community that the file does not name
11 reactions.

1. RXN-17251
   ATP + Long-Chain-Fatty-Acids + H+ => Long-chain-fatty-acyl-AMPs + PPi

2. RXN-18532
   Long-chain-fatty-acyl-AMPs + ACP => AMP + H+ + Long-Chain-Acyl-ACPs

3. RXN-18052, EC 2.3.1.111
   2n NADPH + 3n PROTON + Long-Chain-Acyl-ACPs + n D-METHYL-MALONYL-COA => 2n NADP + a mycocerosyl-[mycocerosic acid synthase] + n CARBON-DIOXIDE + n CO-A + n WATER

4. RXN-17258, EC 2.3.1.282
   Phenolphthiocerols + 2 a mycocerosyl-[mycocerosic acid synthase] => CPD-18669 + 2 ACP

5. RXN-17249
   CPD-18669 + dTDP-rhamnose => CPD-18680 + H+ + dTDP

6. RXN-17277
   CPD-18680 + S-Adenosyl-L-methionine => S-Adenosyl-homocysteine + C102-(2-O-methyl-alpha-L-rhamnopyranosyl) dimycocerosyl phenol-phthiocerol + H+

7. RXN-17278
   C102-(2-O-methyl-alpha-L-rhamnopyranosyl) dimycocerosyl phenol-phthiocerol + dTDP-rhamnose => CPD-18681 + H+ + dTDP

8. RXN-17279
   GDP-L-Fuc + CPD-18681 => CPD-18682 + GDP + H+

9. RXN-17280
   CPD-18682 + S-Adenosyl-L-methionine => S-Adenosyl-homocysteine + CPD-18683 + H+

10. RXN-17281
   CPD-18683 + S-Adenosyl-L-methionine => S-Adenosyl-homocysteine + CPD-18684 + H+

11. RXN-17282
   CPD-18684 + S-Adenosyl-L-methionine => S-Adenosyl-homocysteine + CPD-18579 + H+